Terpenoid backbone biosynthesis in Streptococcus pneumoniae AP200
Subsystem of AGORA2 Streptococcus pneumoniae AP200, a genome-scale metabolic model of Streptococcus pneumoniae AP200, version 2.01. It holds 9 reactions and 1 gene.

- Glyceraldehyde 3-phosphate + H+ + Pyruvate -> CO2 + 1-deoxy-D-xylulose 5-phosphate in the cytosol. 1-deoxy-D-xylulose 5-phosphate synthase (EC 4.1.3.37), no gene assigned.
- 1-deoxy-D-xylulose 5-phosphate + H+ + NADPH -> 2-C-methyl-D-erythritol 4-phosphate + NADP+ in the cytosol. 1-deoxy-D-xylulose reductoisomerase (EC 1.1.1.267), no gene assigned.
- 2-C-methyl-D-erythritol 4-phosphate + CTP + H+ -> 4-(cytidine 5-diphospho)-2-C-methyl-D-erythritol + Diphosphate in the cytosol. 2-C-methyl-D-erythritol 4-phosphate cytidylyltransferase (EC 2.7.7.60), encoded by SPAP_RS06410.
- 4-(cytidine 5-diphospho)-2-C-methyl-D-erythritol + ATP -> 2-phospho-4-(cytidine 5-diphospho)-2-C-methyl-D-erythritol + ADP + H+ in the cytosol. 4-(cytidine 5-diphospho)-2-C-methyl-D-erythritol kinase (EC 2.7.1.148), no gene assigned.
- 2-phospho-4-(cytidine 5-diphospho)-2-C-methyl-D-erythritol -> 2-C-methyl-D-erythritol 2,4-cyclodiphosphate + CMP in the cytosol. 2-C-methyl-D-erythritol 2,4-cyclodiphosphate synthase (EC 4.6.1.12), no gene assigned.
- 2-C-methyl-D-erythritol 2,4-cyclodiphosphate + NADH -> 1-hydroxy-2-methyl-2-(E)-butenyl 4-diphosphate + H2O + NAD+ in the cytosol. 2C-methyl-D-erythritol 2,4 cyclodiphosphate dehydratase (EC 1.17.7.1), no gene assigned.
- 1-hydroxy-2-methyl-2-(E)-butenyl 4-diphosphate + H+ + NADH -> Dimethylallyl diphosphate + H2O + NAD+ in the cytosol. 1-hydroxy-2-methyl-2-(E)-butenyl 4-diphosphate reductase (dmpp) (EC 1.17.1.2), no gene assigned.
- Farnesyl diphosphate + 4 Isopentenyl diphosphate -> all-trans-Heptaprenyl diphosphate + 4 Diphosphate in the cytosol. prenyl transferase (EC 2.5.1.30), no gene assigned.
- all-trans-Heptaprenyl diphosphate + Isopentenyl diphosphate -> all-trans-Octaprenyl diphosphate + Diphosphate in the cytosol. all-trans-Heptaprenyltransferase (EC 2.5.1.90), no gene assigned.